Pathway: Selenocompound metabolism - Thermococcus sp. 4557
KEGG pathway the00450
Organism: Thermococcus sp. 4557 (Prokaryotes > Archaea > Methanobacteriota > Thermococcus)
Derived from the reference map by orthology, which does not show that the pathway is active here.
Class: Metabolism > Metabolism of other amino acids

Reactions
* L-Selenocysteine => L-Alanine + Hydrogen selenide. L-Selenocysteine + Reduced acceptor <=> Hydrogen selenide + L-Alanine + Acceptor (R03599, EC 4.4.1.16). Catalysed by cysteine desulfurase / selenocysteine lyase: GQS_04270.
* Selenate => Adenylyl selenate. ATP + Selenate <=> Diphosphate + Adenylyl selenate (R04929, EC 2.7.7.4). Catalysed by sulfate adenylyltransferase: sat (GQS_06780).
* L-Selenomethionine => Selenomethionyl-tRNA(Met). ATP + L-Selenomethionine + tRNA(Met) <=> AMP + Diphosphate + Selenomethionyl-tRNA(Met) (R04773, EC 6.1.1.10). Catalysed by methionyl-tRNA synthetase: metG (GQS_02175).
* Selenite => Hydrogen selenide. Hydrogen selenide + 3 NADP+ + 3 H2O <=> Selenite + 3 NADPH + 5 H+ (R03596, EC 1.8.1.9). Catalysed by thioredoxin reductase (NADPH): GQS_07405.
* Methylselenic acid => Methaneselenol. 2 NADPH + 2 H+ + Methylselenic acid <=> 2 NADP+ + 2 H2O + Methaneselenol (R09372, EC 1.8.1.9). Catalysed by thioredoxin reductase (NADPH): GQS_07405.
